bin1 (pavan-kumar-s/community_modelling): L-glutamate degradation XI (reductive Stickland reaction)
Organism: an organism or community that the file does not name
9 reactions and 5 genes.

1. L-Glutamate:NAD+ oxidoreductase (deaminating), EC 1.4.1.3
   H2O + NAD + L-Glutamate <-> H+ + NH3 + NADH + 2-Oxoglutarate  (cytosol)
   Genes: NODE_1_606118_604778

2. (S)-alpha-hydroxyglutarate dehydrogenase, EC 1.1.1.399
   NAD + (S)-2-Hydroxyglutarate <-> H+ + NADH + 2-Oxoglutarate  (cytosol)
   Genes: NODE_2_379755_378532

3. rxn11732, EC 1.1.1.399
   NAD + 2-Hydroxyglutarate <-> H+ + NADH + 2-Oxoglutarate  (cytosol)
   Genes: NODE_2_379755_378532

4. KETOGLUTREDUCT-RXN, EC 1.1.1.399
   NAD + (R)-2-Hydroxyglutarate <-> H+ + NADH + 2-Oxoglutarate  (cytosol)
   Genes: NODE_2_379755_378532

5. Butanoyl-CoA:acetate CoA-transferase, EC 2.8.3.1, 2.8.3.8
   Acetate + Butyryl-CoA <-> Acetyl-CoA + Butyrate  (cytosol)
   Genes: NODE_1_1418348_1419028 and (NODE_1_1419055_1419675 or NODE_1_1291340_1290708)

6. Acetoacetyl-CoA:acetate CoA-transferase, EC 2.8.3.1, 2.8.3.8
   Acetate + Acetoacetyl-CoA <-> Acetyl-CoA + Acetoacetate  (cytosol)
   Genes: NODE_1_1418348_1419028 and (NODE_1_1419055_1419675 or NODE_1_1291340_1290708)

7. 3-hydroxy-5-oxohexanoyl-CoA:acetate CoA-transferase, EC 2.8.3.1, 2.8.3.8
   H+ + Acetyl-CoA + 3-Hydroxy-5-oxohexanoate <-> Acetate + 3-Hydroxy-5-oxohexanoyl-CoA  (cytosol)
   Genes: NODE_1_1418348_1419028 and (NODE_1_1419055_1419675 or NODE_1_1291340_1290708)

8. Acyl-CoA:acetate CoA-transferase, EC 2.8.3.1, 2.8.3.8
   Acetate + Acyl-CoA -> H+ + Acetyl-CoA + Alkanate  (cytosol)
   Genes: NODE_1_1418348_1419028 and (NODE_1_1419055_1419675 or NODE_1_1291340_1290708)

9. Acetyl-CoA:hexanoate-CoA transferase, EC 2.8.3.1, 2.8.3.8
   Acetyl-CoA + Hexanoate <-> Acetate + Hexanoyl-CoA  (cytosol)
   Genes: NODE_1_1418348_1419028 and (NODE_1_1419055_1419675 or NODE_1_1291340_1290708)

Genes: NODE_1_606118_604778, NODE_1_1418348_1419028, NODE_1_1419055_1419675, NODE_1_1291340_1290708, NODE_2_379755_378532